KBase model GCF_000190535.1: Cofactor and Prosthetic Group Biosynthesis
Organism: Odoribacter splanchnicus DSM 20712
5 reactions and 5 genes.
The model file names no subsystems; reactions are grouped by the subsystem or pathway that their identifiers have in BiGG, VMH, KEGG or MetaCyc, so a group may be only a fragment of its pathway.

1. Biotin synthase, EC 2.8.1.6
   S-Adenosyl-L-methionine + S + Dethiobiotin => L-Methionine + H+ + BIOT + 5'-Deoxyadenosine  (cytosol)
   Genes: ODOSP_RS03675

2. 2C-methyl-D-erythritol 2,4 cyclodiphosphate dehydratase
   NADH + H+ + 2-C-methyl-D-erythritol2-4-cyclodiphosphate => H2O + NAD + 1-Hydroxy-2-methyl-2-butenyl 4-diphosphate  (cytosol)
   Genes: ODOSP_RS14630

3. thiazole phosphate synthesis
   ATP + L-Tyrosine + L-Cysteine + 1-deoxy-D-xylulose5-phosphate => H2O + CO2 + PPi + AMP + L-Alanine + 2 H+ + 4-Methyl-5--2-phosphoethyl-thiazole + 4-Hydroxy-benzylalcohol  (cytosol)
   Genes: ODOSP_RS03105 and ODOSP_RS03115

4. Cobalt-precorrin-2 C(20)-methyltransferase, EC 2.1.1.151
   S-Adenosyl-L-methionine + 2 H+ + Cobalt-precorrin 2 <=> S-Adenosyl-homocysteine + Cobalt-precorrin 3  (cytosol)
   Genes: ODOSP_RS12100

5. S-adenosylmethione:2-demethylmenaquinone methyltransferase
   S-Adenosyl-L-methionine + 2-Demethylmenaquinone 8 => S-Adenosyl-homocysteine + H+ + Menaquinone 8  (cytosol)

Genes: ODOSP_RS03675, ODOSP_RS14630, ODOSP_RS03105, ODOSP_RS03115, ODOSP_RS12100